AGORA2 Salmonella enterica subsp enterica serovar Gallinarum str 9: Vitamin B2 metabolism
Organism: Salmonella enterica subsp enterica serovar Gallinarum str 9
13 reactions and 14 genes.

- D-ribulose 5-phosphate(2-) => 3,4-dihydroxy-2-butanone 4-phosphate + Formate + H+ in the cytosol. 3,4-Dihydroxy-2-butanone-4-phosphate synthase (EC 4.1.99.12), encoded by 909947.3.3319_6.peg.
- 4-(1-D-Ribitylamino)-5-aminouracil + 3,4-dihydroxy-2-butanone 4-phosphate => 6,7-Dimethyl-8-(1-D-ribityl)lumazine + 2 H2O + phosphate in the cytosol. riboflavin synthase (EC 2.5.1.9), encoded by 909947.3.466_8.peg.
- 2 6,7-Dimethyl-8-(1-D-ribityl)lumazine => 4-(1-D-Ribitylamino)-5-aminouracil + Riboflavin in the cytosol. riboflavin synthase (EC 2.5.1.9), encoded by 909947.3.1817_10.peg.
- ATP + Riboflavin => ADP + FMN + H+ in the cytosol. Riboflavin Kinase (EC 2.7.1.26), encoded by 909947.3.51_19_17.peg.
- ATP + FMN + H+ => FAD + Diphosphate in the cytosol. FMN Adenylyltransferase (EC 2.7.7.2), encoded by 909947.3.51_19_17.peg.
- 2,5-Diamino-6-(ribosylamino)-4-(3H)-pyrimidinone 5-phosphate + H2O + H+ => 5-Amino-6-(5-phosphoribosylamino)uracil + Ammonium in the cytosol. diaminohydroxyphosphoribosylaminopryrimidine deaminase (25drapp) (EC 3.5.4.26), encoded by 909947.3.465_2_5.peg.
- 5-Amino-6-(5-phosphoribosylamino)uracil + H+ + NADPH => 5-Amino-6-(5-phosphoribitylamino)uracil + NADP+ in the cytosol. 5-amino-6-(5-phosphoribosylamino)uracil reductase (EC 1.1.1.193), encoded by 909947.3.465_2_5.peg.
- 5-Amino-6-(5-phosphoribitylamino)uracil + H2O => 4-(1-D-Ribitylamino)-5-aminouracil + phosphate in the cytosol. pyrimidine phosphatase (EC 3.1.3.-), no gene assigned.
- 4 Fe2+ + 4 H+ + O2 => 4 Fe3+ + 2 H2O in the cytosol. Ferroxidase (EC 1.16.3.1), encoded by SG9_RS11205.
- GTP + 3 H2O => 2,5-Diamino-6-hydroxy-4-(5-phosphoribosylamino)-pyrimidine + Formate + 2 H+ + Diphosphate in the cytosol. GTP cyclohydrolase II (EC 3.5.4.25), encoded by 909947.3.1513.peg.
- 2,5-Diamino-6-hydroxy-4-(5-phosphoribosylamino)-pyrimidine + H2O + H+ => 5-Amino-6-(5-phosphoribosylamino)uracil + Ammonium in the cytosol. diaminohydroxyphosphoribosylaminopyrimidine deaminase (EC 3.5.4.26), encoded by SG9_RS09380 and SG9_RS09380.
- ATP + GTP => AMP + Guanosine 3-diphosphate 5-triphosphate + H+ in the cytosol. GTP diphosphokinase (EC 2.7.6.5), encoded by SG9_RS20385 or SG9_RS24360.
- H2O + NMN => phosphate + N-Ribosylnicotinamide in the cytosol. 5-Nucleotidase (dTMP) (EC 3.1.3.35, 3.1.3.5, 3.1.3.89), encoded by (SG9_RS07625 or SG9_RS09745 or SG9_RS22545) or SG9_RS26205.

Genes: 909947.3.465_2_5.peg, 909947.3.3319_6.peg, SG9_RS09380, SG9_RS11205, 909947.3.51_19_17.peg, 909947.3.1513.peg, SG9_RS20385, SG9_RS24360, SG9_RS07625, SG9_RS09745, SG9_RS22545, SG9_RS26205, 909947.3.466_8.peg, 909947.3.1817_10.peg